One subsystem of 1588754.0 (lanl/friendlyNets), a genome-scale metabolic model of Veillonellaceae bacterium DNF00626: 4 reactions and 3 genes.
The model file names no subsystems; reactions are grouped by the subsystem or pathway that their identifiers have in BiGG, VMH, KEGG or MetaCyc, so a group may be only a fragment of its pathway.

1. ATP:D-tagatose-6-phosphate 1-phosphotransferase, EC 2.7.1.11, 2.7.1.144, 2.7.1.56
   D-Tagatose 6-phosphate + ATP => D-Tagatose 1,6-biphosphate + ADP + H+  (cytosol)
   Genes: WP_068719871.1

2. UDPglucose 4-epimerase, EC 5.1.3.2
   UDP-glucose <=> UDP-galactose  (cytosol)
   Genes: WP_068721459.1

3. UDPglucose:alpha-D-galactose-1-phosphate uridylyltransferase, EC 2.7.7.12
   UDP-glucose + D-Galactose 1-phosphate <=> Glucose-1-phosphate + UDP-galactose  (cytosol)
   Genes: WP_068721127.1

4. UTP:alpha-D-galactose-1-phosphate uridylyltransferase, EC 2.7.7.10
   D-Galactose 1-phosphate + UTP => PPi + UDP-galactose  (cytosol)
   Genes: WP_068721127.1

Genes: WP_068719871.1, WP_068721459.1, WP_068721127.1

Subsystem: Galactose metabolism